Cardiolipin Biosynthesis CL(18:0/20:0/20:1(13Z)/22:1(13Z)) (SMP0081493, PW082509)

Organism: Arabidopsis thaliana
Category: Metabolic

Description
Cardiolipin (CL) is an important component of the inner mitochondrial membrane, and it is essential for the optimal function of numerous enzymes that are involved in mitochondrial energy metabolism (Wikipedia). Cardiolipin biosynthesis occurs mainly in the mitochondria. All membrane-localized enzymes are coloured dark green in the image. First, dihydroxyacetone phosphate (or glycerone phosphate) from glycolysis is used by the chloroplastic enzyme glycerol-3-phosphate dehydrogenase [NAD(+)] to synthesize sn-glycerol 3-phosphate. Second, the mitochondrial enzyme glycerol-3-phosphate acyltransferase esterifies an acyl-group to the sn-1 position of sn-glycerol 3-phosphate to form 1-acyl-sn-glycerol 3-phosphate (lysophosphatidic acid or LPA). Third, the enzyme 1-acyl-sn-glycerol-3-phosphate acyltransferase converts LPA into phosphatidic acid (PA or 1,2-diacyl-sn-glycerol 3-phosphate) by esterifying an acyl-group to the sn-2 position of the glycerol backbone. PA is then transferred to the inner mitochondrial membrane to continue cardiolipin synthesis. Fourth, magnesium-dependent phosphatidate cytidylyltransferase catalyzes the conversion of PA into CDP-diacylglycerol. Fifth, CDP-diacylglycerol--glycerol-3-phosphate 3-phosphatidyltransferase synthesizes phosphatidylglycerophosphate (PGP). Sixth, phosphatidylglycerophosphatase and protein-tyrosine phosphatase dephosphorylates PGP to form phosphatidylglycerol (PG). Last, cardiolipin synthase catalyzes the synthesis of cardiolipin by transferring a phosphatidyl group from a second CDP-diacylglycerol to PG. It requires a divalent metal cation cofactor.

Proteins
Cardiolipin synthase (CMP-forming), mitochondrial (CLS, Q93YW7); Phosphatidate cytidylyltransferase 1 (CDS1, O04928); 1-acyl-sn-glycerol-3-phosphate acyltransferase 3 (LPAT3, Q9SYC8); Putative dual specificity protein phosphatase DSP8 (AT2G35680, Q9ZQP1); glycerol-3-phosphate acyltransferase 1 (GPAT1, Q9SHJ5); CDP-diacylglycerol--glycerol-3-phosphate 3-phosphatidyltransferase 1, chloroplastic (PGP1, O80952); Glycerol-3-phosphate dehydrogenase [NAD(+)] 1, chloroplastic (DHAPRD, Q9SCX9)

Metabolites
CDP-DG(18:0/20:0); CDP-DG(20:1(13Z)/22:1(13Z)); CL(18:0/20:0/20:1(13Z)/22:1(13Z)); Coenzyme A; Cytidine monophosphate; Cytidine triphosphate; Dihydroxyacetone phosphate; Eicosanoyl-CoA; Glycerol 3-phosphate; Hydrogen Ion; LPA(18:0/0:0); NAD; NADH; PA(18:0/20:0); PG(18:0/20:0); PGP(18:0/20:0); Phosphate; Pyrophosphate; Stearoyl-CoA; Water

Reactions and transport
1. NADH + Dihydroxyacetone phosphate + Hydrogen Ion => NAD + Glycerol 3-phosphate; catalysed by Glycerol-3-phosphate dehydrogenase [NAD(+)], chloroplastic (DHAPRD)
2. Stearoyl-CoA + Glycerol 3-phosphate => Coenzyme A + LPA(18:0/0:0); catalysed by glycerol-3-phosphate acyltransferase 1 (GPAT1)
3. Eicosanoyl-CoA + LPA(18:0/0:0) => Coenzyme A + PA(18:0/20:0); catalysed by 1-acyl-sn-glycerol-3-phosphate acyltransferase 3 (LPAT3)
4. Transport: PA(18:0/20:0) [Mitochondrial Outer Membrane] => PA(18:0/20:0) [Mitochondrial Inner Membrane]
5. PA(18:0/20:0) + Cytidine triphosphate => CDP-DG(18:0/20:0) + Pyrophosphate; catalysed by Phosphatidate cytidylyltransferase 1 (CDS1); EC 2.7.7.41
6. CDP-DG(18:0/20:0) + Glycerol 3-phosphate => Cytidine monophosphate + PGP(18:0/20:0); catalysed by CDP-diacylglycerol--glycerol-3-phosphate 3-phosphatidyltransferase 1, chloroplastic (PGP1); EC 2.7.8.5
7. Water + PGP(18:0/20:0) => PG(18:0/20:0) + Phosphate; catalysed by Putative dual specificity protein phosphatase DSP8 (AT2G35680)
8. PG(18:0/20:0) + CDP-DG(20:1(13Z)/22:1(13Z)) => Cytidine monophosphate + CL(18:0/20:0/20:1(13Z)/22:1(13Z)); catalysed by Cardiolipin synthase (CMP-forming), mitochondrial (CLS)

Linked pathways
Glycolysis via Dihydroxyacetone phosphate